Cardiolipin Biosynthesis CL(8:0/10:0/12:0/21:0) (SMP0304192)

Organism: Mus musculus
Category: Metabolite Pathway / Metabolic

Description
Cardiolipin (CL) is an important component of the inner mitochondrial membrane where it constitutes about 20% of the total lipid composition. It is essential for the optimal function of numerous enzymes that are involved in mitochondrial energy metabolism (Wikipedia). Cardiolipin biosynthesis occurs mainly in the mitochondria, but there also exists an alternative synthesis route for CDP-diacylglycerol that takes place in the endoplasmic reticulum. This second route may supplement this pathway. All membrane-localized enzymes are coloured dark green in the image. First, dihydroxyacetone phosphate (or glycerone phosphate) from glycolysis is used by the cytosolic enzyme glycerol-3-phosphate dehydrogenase [NAD(+)] to synthesize sn-glycerol 3-phosphate. Second, the mitochondrial outer membrane enzyme glycerol-3-phosphate acyltransferase esterifies an acyl-group to the sn-1 position of sn-glycerol 3-phosphate to form 1-acyl-sn-glycerol 3-phosphate (lysophosphatidic acid or LPA). Third, the enzyme 1-acyl-sn-glycerol-3-phosphate acyltransferase converts LPA into phosphatidic acid (PA or 1,2-diacyl-sn-glycerol 3-phosphate) by esterifying an acyl-group to the sn-2 position of the glycerol backbone. PA is then transferred to the inner mitochondrial membrane to continue cardiolipin synthesis. Fourth, magnesium-dependent phosphatidate cytidylyltransferase catalyzes the conversion of PA into CDP-diacylglycerol. Fifth, CDP-diacylglycerol--glycerol-3-phosphate 3-phosphatidyltransferase synthesizes phosphatidylglycerophosphate (PGP). Sixth, phosphatidylglycerophosphatase and protein-tyrosine phosphatase dephosphorylates PGP to form phosphatidylglycerol (PG). Last, cardiolipin synthase catalyzes the synthesis of cardiolipin by transferring a phosphatidyl group from a second CDP-diacylglycerol to PG. It requires a divalent metal cation cofactor.

References
PMID 3027100, PMID 3755721, PMID 3015943, PMID 1721057, PMID 16682971, PMID 16141072